Pathway: One carbon pool by folate - Alteromonas sp. CI.11.F.A3
KEGG pathway altf00670
Organism: Alteromonas sp. CI.11.F.A3 (Prokaryotes > Bacteria > other Gammaproteobacteria > Alteromonas)
The steps and any description are KEGG's general ones. This genome's genes are matched to them by orthology.
Only part of this genome's gene assignments is listed here.
Class: Metabolism > Metabolism of cofactors and vitamins

Reactions
L-Methionine => S-Adenosyl-L-methionine. Orthophosphate + Diphosphate + S-Adenosyl-L-methionine <=> ATP + L-Methionine + H2O (R00177, EC 2.5.1.6). Catalysed by S-adenosylmethionine synthetase: metK (R1T43_16815).
Tetrahydrofolate <=> 5,10-Methylenetetrahydrofolate. [Protein]-S8-aminomethyldihydrolipoyllysine + Tetrahydrofolate <=> Dihydrolipoylprotein + 5,10-Methylenetetrahydrofolate + Ammonia (R04125, EC 2.1.2.10). Catalysed by glycine cleavage system T protein (aminomethyltransferase): gcvT (R1T43_05725).
5,10-Methenyltetrahydrofolate => Folinic acid. Folinic acid <=> 5,10-Methenyltetrahydrofolate + H2O (R02300, EC 2.1.2.10). Catalysed by glycine cleavage system T protein (aminomethyltransferase): gcvT.
10-Formyltetrahydrofolate => Tetrahydrofolate. 10-Formyltetrahydrofolate + H2O <=> Formate + Tetrahydrofolate (R00944, EC 3.5.1.10). Catalysed by formyltetrahydrofolate deformylase: purU (R1T43_00055), purU (R1T43_18815).

Other genes on the map
lpdA (R1T43_05585): dihydrolipoyl dehydrogenase [K00382; EC 1.8.1.4]
